One subsystem of phaeogem Ectocarpus sp6 SP, a genome-scale metabolic model of Ectocarpus: 3 reactions and 3 genes.

1. Urate:oxygen oxidoreductase
   urate + dioxygen + H2O => (S)-5-hydroxyisourate + hydrogen peroxide  (cytosol)
   Genes: (Ecto_sp6_S_contig2_5857_1) or (Ecto_sp6_S_contig16_4529_1)

2. 5-Hydroxyisourate amidohydrolase
   (S)-5-hydroxyisourate + H2O => (S)-2-oxo-4-hydroxy-4-carboxy-5-ureidoimidazoline + H+  (cytosol)
   Genes: Ecto_sp6_S_contig14_3570_1

3. rxn04456
   H+ + (S)-2-oxo-4-hydroxy-4-carboxy-5-ureidoimidazoline => (S)-(+)-allantoin + CO2  (cytosol)
   Genes: Ecto_sp6_S_contig14_3570_1

Subsystem: urate conversion to allantoin I